One subsystem of KBase model GCF_001005905.1, a genome-scale metabolic model of Salinicoccus halodurans: 7 reactions and 7 genes.
The model file names no subsystems; reactions are grouped by the subsystem or pathway that their identifiers have in BiGG, VMH, KEGG or MetaCyc, so a group may be only a fragment of its pathway.

1. ATP:thiamine diphosphotransferase, EC 2.7.6.2
   ATP + Thiamin <-> AMP + TPP + H+  (cytosol)
   Genes: AAT16_RS05625
   KEGG R00619

2. Thiamin hydrolase, EC 3.5.99.2
   H2O + Thiamin <-> H+ + Toxopyrimidine + 4-Methyl-5--2-hydroxyethyl-thiazole  (cytosol)
   Genes: AAT16_RS11615
   KEGG R02133

3. ATP:4-amino-5-hydroxymethyl-2-methylpyrimidine 5-phosphotransferase, EC 2.7.1.49
   ATP + Toxopyrimidine <-> ADP + H+ + 4-Amino-5-phosphomethyl-2-methylpyrimidine  (cytosol)
   Genes: AAT16_RS11610
   KEGG R03471

4. ATP:4-amino-2-methyl-5-phosphomethylpyrimidine phosphotransferase, EC 2.7.4.7
   ATP + H+ + 4-Amino-5-phosphomethyl-2-methylpyrimidine <-> ADP + 4-Amino-2-methyl-5-diphosphomethylpyrimidine  (cytosol)
   Genes: AAT16_RS11610
   KEGG R04509

5. 2-methyl-4-amino-5-hydroxymethylpyrimidine-diphosphate:4-methyl-5-(2-phosphoethyl)-thiazole 2-methyl-4-aminopyridine-5-methenyltransferase, EC 2.5.1.3
   4-Methyl-5--2-phosphoethyl-thiazole + 4-Amino-2-methyl-5-diphosphomethylpyrimidine <-> PPi + Thiamine phosphate  (cytosol)
   Genes: AAT16_RS11600 and AAT16_RS06155
   KEGG R03223

6. ATP:4-methyl-5-(2-hydroxyethyl)-thiazole 2-phosphotransferase, EC 2.7.1.50
   ATP + 4-Methyl-5--2-hydroxyethyl-thiazole <-> ADP + H+ + 4-Methyl-5--2-phosphoethyl-thiazole  (cytosol)
   Genes: AAT16_RS11605
   KEGG R04448

7. 1-Deoxy-D-xylulose-5-phosphate pyruvate-lyase (carboxylating), EC 2.2.1.7
   Pyruvate + H+ + Glyceraldehyde3-phosphate -> CO2 + 1-deoxy-D-xylulose5-phosphate  (cytosol)
   Genes: AAT16_RS07190
   KEGG R05636

Genes: AAT16_RS11600, AAT16_RS06155, AAT16_RS11610, AAT16_RS05625, AAT16_RS11615, AAT16_RS07190, AAT16_RS11605

Subsystem: Thiamine metabolism